A KEGG organism pathway
Organism: Chromobacterium phragmitis IIBBL 274-1 (Prokaryotes > Bacteria > Betaproteobacteria > Chromobacterium) (part 2 of 2)
Derived from the reference map by orthology, which does not show that the pathway is active here.

Further reactions:
- Pyruvate <=> Acetyl-CoA. Pyruvate + CoA + NAD+ <=> Acetyl-CoA + CO2 + NADH + H+ (R00209, EC 1.2.1.104). Catalysed by pyruvate dehydrogenase E1 component: aceE (DK843_12240); dihydrolipoyl dehydrogenase: DK843_00430, lpdA (DK843_12230), lpdA (DK843_18380); pyruvate dehydrogenase E2 component (dihydrolipoyllysine-residue acetyltransferase): aceF (DK843_12235).
- Pyruvate <=> Acetyl-CoA. Acetyl-CoA + Formate <=> CoA + Pyruvate (R00212, EC 2.3.1.54). Catalysed by formate C-acetyltransferase: pflB (DK843_20190).
- Succinate semialdehyde <=> Succinate. Succinate semialdehyde + NAD+ + H2O <=> Succinate + NADH + H+ (R00713, EC 1.2.1.16, 1.2.1.24). Catalysed by succinate-semialdehyde dehydrogenase / glutarate-semialdehyde dehydrogenase: DK843_10155; succinate-semialdehyde dehydrogenase: DK843_16545.
- Succinate semialdehyde <=> Succinate. Succinate semialdehyde + NADP+ + H2O <=> Succinate + NADPH + H+ (R00714, EC 1.2.1.16, 1.2.1.79). Catalysed by succinate-semialdehyde dehydrogenase / glutarate-semialdehyde dehydrogenase: DK843_10155; succinate-semialdehyde dehydrogenase: DK843_16545.
- (S)-3-Hydroxybutanoyl-CoA <=> Acetoacetyl-CoA. (S)-3-Hydroxybutanoyl-CoA + NADP+ <=> Acetoacetyl-CoA + NADPH + H+ (R01976, EC 1.1.1.157). Catalysed by 3-hydroxybutyryl-CoA dehydrogenase: DK843_00685.
- L-Glutamate <=> L-Glutamine. 2 L-Glutamate + NADP+ <=> L-Glutamine + 2-Oxoglutarate + NADPH + H+ (R00114, EC 1.4.1.13). Catalysed by glutamate synthase (NADPH) large chain: DK843_16820; glutamate synthase (NADPH) small chain: DK843_16825.
- L-Glutamate <=> 2-Oxoglutarate. L-Glutamate + NAD+ + H2O <=> 2-Oxoglutarate + Ammonia + NADH + H+ (R00243, EC 1.4.1.2). Catalysed by glutamate dehydrogenase: DK843_20795.
- 2-Oxoglutarate <=> Succinyl-CoA. 2-Oxoglutarate + CoA + NAD+ <=> Succinyl-CoA + CO2 + NADH + H+ (R08549, EC 1.2.1.105). Catalysed by 2-oxoglutarate dehydrogenase E1 component: sucA (DK843_18365); dihydrolipoyl dehydrogenase: DK843_00430, lpdA; 2-oxoglutarate dehydrogenase E2 component (dihydrolipoamide succinyltransferase): DK843_18370.
- 4-Aminobutanoate <=> Succinate semialdehyde. 4-Aminobutanoate + 2-Oxoglutarate <=> Succinate semialdehyde + L-Glutamate (R01648, EC 2.6.1.19). Catalysed by 4-aminobutyrate aminotransferase: gabT (DK843_10150).
- L-Glutamate <=> L-Glutamyl-tRNA(Glu). tRNA(Glu) + L-Glutamate + ATP <=> L-Glutamyl-tRNA(Glu) + Diphosphate + AMP (R05578, EC 6.1.1.17). Catalysed by glutamyl-tRNA synthetase: DK843_22345.
- L-Glutamyl-tRNA(Glu) <=> (S)-4-Amino-5-oxopentanoate. L-Glutamyl-tRNA(Glu) + NADPH + H+ <=> (S)-4-Amino-5-oxopentanoate + tRNA(Glu) + NADP+ (R04109, EC 1.2.1.70). Catalysed by glutamyl-tRNA reductase: DK843_14495.
- (S)-4-Amino-5-oxopentanoate <=> 5-Aminolevulinate. 5-Aminolevulinate <=> (S)-4-Amino-5-oxopentanoate (R02272, EC 5.4.3.8). Catalysed by glutamate-1-semialdehyde 2,1-aminomutase: DK843_03965, hemL (DK843_14550), DK843_16890, DK843_19275.
- 5-Aminolevulinate <=> Porphobilinogen. 2 5-Aminolevulinate <=> Porphobilinogen + 2 H2O (R00036, EC 4.2.1.24). Catalysed by porphobilinogen synthase: DK843_21035.
- Porphobilinogen <=> Hydroxymethylbilane. 4 Porphobilinogen + H2O <=> Hydroxymethylbilane + 4 Ammonia (R00084, EC 2.5.1.61). Catalysed by hydroxymethylbilane synthase: DK843_14630.
- Hydroxymethylbilane <=> Uroporphyrinogen III. Hydroxymethylbilane <=> Uroporphyrinogen III + H2O (R03165, EC 4.2.1.75). Catalysed by uroporphyrinogen-III synthase: DK843_14640.
- Uroporphyrinogen III <=> Precorrin 2. 2 S-Adenosyl-L-methionine + Uroporphyrinogen III <=> 2 S-Adenosyl-L-homocysteine + Precorrin 2 (R03194, EC 2.1.1.107). Catalysed by uroporphyrin-III C-methyltransferase / precorrin-2 dehydrogenase / sirohydrochlorin ferrochelatase: cobA (DK843_10810); uroporphyrin-III C-methyltransferase: cobA (DK843_05440); uroporphyrin-III C-methyltransferase: DK843_14645.
- Precorrin 2 <=> Sirohydrochlorin. Precorrin 2 + NAD+ <=> Sirohydrochlorin + NADH + H+ (R03947, EC 1.3.1.76). Catalysed by uroporphyrin-III C-methyltransferase / precorrin-2 dehydrogenase / sirohydrochlorin ferrochelatase: cobA.
- Isocitrate <=> Glyoxylate. Isocitrate <=> Succinate + Glyoxylate (R00479, EC 4.1.3.1). Catalysed by isocitrate/methylisocitrate lyase: DK843_21005.
- 3-Phospho-D-glycerate <=> 3-Phosphonooxypyruvate. 3-Phospho-D-glycerate + NAD+ <=> 3-Phosphonooxypyruvate + NADH + H+ (R01513, EC 1.1.1.95). Catalysed by D-3-phosphoglycerate dehydrogenase / 2-oxoglutarate reductase: DK843_15745.
- D-Fructose 6-phosphate <=> D-Fructose 1,6-bisphosphate. Diphosphate + D-Fructose 6-phosphate <=> Orthophosphate + D-Fructose 1,6-bisphosphate (R00764, EC 2.7.1.90). Catalysed by ATP-dependent phosphofructokinase / diphosphate-dependent phosphofructokinase: DK843_21485.
- D-Ribose 5-phosphate <=> 5-Phospho-alpha-D-ribose 1-diphosphate. ATP + D-Ribose 5-phosphate <=> AMP + 5-Phospho-alpha-D-ribose 1-diphosphate (R01049, EC 2.7.6.1). Catalysed by ribose-phosphate pyrophosphokinase: DK843_14735, DK843_16725.
- L-Serine <=> O-Acetyl-L-serine. L-Serine + Acetyl-CoA <=> O-Acetyl-L-serine + CoA (R00586, EC 2.3.1.30). Catalysed by serine O-acetyltransferase: cysE (DK843_14680).
- Hydrogen sulfide + O-Acetyl-L-serine <=> Acetate + L-Cysteine. O-Acetyl-L-serine + Hydrogen sulfide <=> L-Cysteine + Acetate (R00897, EC 2.5.1.47). Catalysed by cysteine synthase: cysK (DK843_08370), DK843_08560.
- L-Serine <=> 5,10-Methylenetetrahydromethanopterin. L-Serine + 5,6,7,8-Tetrahydromethanopterin <=> 5,10-Methylenetetrahydromethanopterin + Glycine + H2O (R09099, EC 2.1.2.1). Catalysed by glycine hydroxymethyltransferase: glyA.
- 2-Phospho-D-glycerate <=> 3-Phospho-D-glycerate (R01518, EC 5.4.2.11, 5.4.2.12). Catalysed by 2,3-bisphosphoglycerate-independent phosphoglycerate mutase: DK843_07165; 2,3-bisphosphoglycerate-dependent phosphoglycerate mutase: DK843_06315.
- alpha-D-Glucose 6-phosphate <=> beta-D-Fructose 6-phosphate (R02740, EC 5.3.1.9). Catalysed by glucose-6-phosphate isomerase: DK843_02090, DK843_14240.
- Homogentisate <=> 4-Maleylacetoacetate. Homogentisate + Oxygen <=> 4-Maleylacetoacetate (R02519, EC 1.13.11.5). Catalysed by homogentisate 1,2-dioxygenase: DK843_17795.
- 4-Maleylacetoacetate <=> 4-Fumarylacetoacetate (R03181, EC 5.2.1.2). Catalysed by maleylacetoacetate isomerase: maiA (DK843_17805).
- 4-Hydroxybenzoate <=> Phenol. 4-Hydroxybenzoate <=> Phenol + CO2 (R01238, EC 4.1.1.61). Catalysed by flavin prenyltransferase: DK843_07095; vanillate/4-hydroxybenzoate decarboxylase subunit D: DK843_11620.
- S-(Hydroxymethyl)glutathione <=> S-Formylglutathione. S-(Hydroxymethyl)glutathione + NAD+ <=> S-Formylglutathione + NADH + H+ (R06983, EC 1.1.1.284). Catalysed by S-(hydroxymethyl)glutathione dehydrogenase / alcohol dehydrogenase: DK843_11180.
- S-Formylglutathione <=> Formate. S-Formylglutathione + H2O <=> Formate + Glutathione (R00527, EC 3.1.2.12). Catalysed by S-formylglutathione hydrolase: fghA (DK843_11185).
- D-Gluconic acid <=> 6-Phospho-D-gluconate. ATP + D-Gluconic acid <=> ADP + 6-Phospho-D-gluconate (R01737, EC 2.7.1.12). Catalysed by gluconokinase: DK843_04530.
- D-Gluconic acid <=> 2-Keto-D-gluconic acid. D-Gluconic acid + FAD <=> 2-Keto-D-gluconic acid + FADH2 (R01741, EC 1.1.99.3). Catalysed by gluconate 2-dehydrogenase (acceptor) , cytochrome c subunit: DK843_05100.
- L-Aspartate 4-semialdehyde <=> (2S,4S)-4-Hydroxy-2,3,4,5-tetrahydrodipicolinate. L-Aspartate 4-semialdehyde + Pyruvate <=> (2S,4S)-4-Hydroxy-2,3,4,5-tetrahydrodipicolinate + H2O (R10147, EC 4.3.3.7). Catalysed by 4-hydroxy-tetrahydrodipicolinate synthase: dapA (DK843_00495), DK843_08455.
- Ectoine <=> 5-Hydroxyectoine. Ectoine + 2-Oxoglutarate + Oxygen <=> 5-Hydroxyectoine + Succinate + CO2 (R08050, EC 1.14.11.55). Catalysed by ectoine hydroxylase: thpD (DK843_11415).
- 3-Hydroxypimeloyl-CoA <=> 3-Oxopimeloyl-CoA. 3-Hydroxypimeloyl-CoA + NAD+ <=> 3-Oxopimeloyl-CoA + NADH + H+ (R05305, EC 1.1.1.35). Catalysed by 3-hydroxyacyl-CoA dehydrogenase: DK843_03500.
- 3-Oxopimeloyl-CoA <=> Glutaryl-CoA. 3-Oxopimeloyl-CoA + CoA <=> Glutaryl-CoA + Acetyl-CoA (R05586, EC 2.3.1.16). Catalysed by acetyl-CoA acyltransferase: DK843_03495.
- Ammonia <=> L-Glutamine. ATP + L-Glutamate + Ammonia <=> ADP + Orthophosphate + L-Glutamine (R00253, EC 6.3.1.2). Catalysed by glutamine synthetase: DK843_00345, glnA (DK843_08510), DK843_15420, DK843_20400.
- Acrylic acid <=> Acrylamide. Acrylic acid + Ammonia <=> Acrylamide + H2O (R05551, EC 3.5.1.4). Catalysed by amidase: DK843_07915, DK843_08240.
- 3'-Phosphoadenylyl sulfate <=> Adenylyl sulfate. 3'-Phosphoadenylyl sulfate + H2O <=> Adenylyl sulfate + Orthophosphate (R00508, EC 3.1.3.7). Catalysed by 3'(2'), 5'-bisphosphate nucleotidase: DK843_05385.
- O-Succinyl-L-homoserine + Hydrogen sulfide <=> L-Homocysteine + Succinate (R01288, EC 2.5.1.48, 2.5.1.-). Catalysed by cystathionine gamma-synthase: DK843_16765; O-succinylhomoserine sulfhydrylase: DK843_03525.
- Thiosulfate <=> Sulfite. Thiosulfate + Cyanide ion <=> Sulfite + Thiocyanate (R01931, EC 2.8.1.1). Catalysed by thiosulfate/3-mercaptopyruvate sulfurtransferase: DK843_15710.
- Carbamoyl phosphate <=> Ammonia + CO2. ATP + Ammonia + HCO3- <=> ADP + Carbamoyl phosphate + H2O (R00150, EC 2.7.2.2). Catalysed by carbamate kinase: arcC (DK843_09515).
- D-Glucose 1-phosphate <=> UDP-glucose. UTP + D-Glucose 1-phosphate <=> Diphosphate + UDP-glucose (R00289, EC 2.7.7.9). Catalysed by UTP--glucose-1-phosphate uridylyltransferase: galU (DK843_10025), galU (DK843_12110).
- UDP-glucose <=> UDP-glucuronate. UDP-glucose + H2O + 2 NAD+ <=> UDP-glucuronate + 2 NADH + 2 H+ (R00286, EC 1.1.1.22). Catalysed by UDPglucose 6-dehydrogenase: DK843_05025, DK843_12100.
- O-Phospho-L-serine <=> L-Serine. O-Phospho-L-serine + H2O <=> L-Serine + Orthophosphate (R00582, EC 3.1.3.3). Catalysed by phosphoserine phosphatase: serB (DK843_07985).
- Ethanol <=> Acetaldehyde. Ethanol + NAD+ <=> Acetaldehyde + NADH + H+ (R00754, EC 1.1.1.1). Catalysed by S-(hydroxymethyl)glutathione dehydrogenase / alcohol dehydrogenase: DK843_11180; acetaldehyde dehydrogenase / alcohol dehydrogenase: DK843_18685; alcohol dehydrogenase: DK843_03540; alcohol / (R,R)-butanediol / aldehyde dehydrogenase: DK843_00510.
- D-Fructose 1-phosphate <=> Glycerone phosphate. D-Fructose 1-phosphate <=> Glycerone phosphate + D-Glyceraldehyde (R02568, EC 4.1.2.13). Catalysed by fructose-bisphosphate aldolase, class II: DK843_13970.
- D-Glucose 1-phosphate <=> alpha-D-Glucose. D-Glucose 1-phosphate + H2O <=> alpha-D-Glucose + Orthophosphate (R00947, EC 3.1.3.10). Catalysed by glucose-1-phosphatase: DK843_05340.
- alpha-D-Glucose <=> beta-D-Glucose (R01602, EC 5.1.3.3). Catalysed by aldose 1-epimerase: DK843_20110.
- beta-D-Glucose <=> beta-D-Glucose 6-phosphate. ATP + beta-D-Glucose <=> ADP + beta-D-Glucose 6-phosphate (R01600, EC 2.7.1.2). Catalysed by glucokinase: DK843_14230.
- alpha-D-Glucose <=> alpha-D-Glucose 6-phosphate. ATP + alpha-D-Glucose <=> ADP + alpha-D-Glucose 6-phosphate (R01786, EC 2.7.1.2). Catalysed by glucokinase: DK843_14230.
- D-Glucose 1-phosphate <=> alpha-D-Glucose 6-phosphate (R00959, EC 5.4.2.2). Catalysed by phosphomannomutase / phosphoglucomutase: DK843_00840.
- Butanal <=> Butanoyl-CoA. Butanal + CoA + NAD+ <=> Butanoyl-CoA + NADH + H+ (R01172, EC 1.2.1.10). Catalysed by acetaldehyde dehydrogenase / alcohol dehydrogenase: DK843_18685.
- Cholesterol <=> Cholest-4-en-3-one. Cholesterol + Oxygen <=> Cholest-4-en-3-one + Hydrogen peroxide (R01459, EC 1.1.3.6). Catalysed by cholesterol oxidase: DK843_01095.
- Pyridoxamine <=> Pyridoxal. Pyridoxamine + H2O + Oxygen <=> Pyridoxal + Ammonia + Hydrogen peroxide (R01710, EC 1.4.3.5). Catalysed by pyridoxamine 5'-phosphate oxidase: pdxH (DK843_14610).
- Pyridoxine <=> Pyridoxal. Pyridoxine + Oxygen <=> Pyridoxal + Hydrogen peroxide (R01711, EC 1.4.3.5). Catalysed by pyridoxamine 5'-phosphate oxidase: pdxH.
- L-Homoserine <=> O-Phospho-L-homoserine. ATP + L-Homoserine <=> ADP + O-Phospho-L-homoserine (R01771, EC 2.7.1.39). Catalysed by homoserine kinase type II: DK843_10960.
- O-Phospho-L-homoserine <=> L-Threonine. O-Phospho-L-homoserine + H2O <=> L-Threonine + Orthophosphate (R01466, EC 4.2.3.1). Catalysed by threonine synthase: DK843_17950.
- L-Threonine <=> Glycine. L-Threonine <=> Glycine + Acetaldehyde (R00751, EC 4.1.2.48). Catalysed by threonine aldolase: DK843_15345.
- L-Homoserine <=> L-Aspartate 4-semialdehyde. L-Homoserine + NAD+ <=> L-Aspartate 4-semialdehyde + NADH + H+ (R01773, EC 1.1.1.3). Catalysed by homoserine dehydrogenase: DK843_17940.
- L-Homoserine <=> L-Aspartate 4-semialdehyde. L-Homoserine + NADP+ <=> L-Aspartate 4-semialdehyde + NADPH + H+ (R01775, EC 1.1.1.3). Catalysed by homoserine dehydrogenase: DK843_17940.
- L-Homoserine <=> O-Succinyl-L-homoserine. Succinyl-CoA + L-Homoserine <=> CoA + O-Succinyl-L-homoserine (R01777, EC 2.3.1.46). Catalysed by homoserine O-acetyltransferase/O-succinyltransferase: DK843_10905.
- N-Succinyl-LL-2,6-diaminoheptanedioate <=> LL-2,6-Diaminoheptanedioate. N-Succinyl-LL-2,6-diaminoheptanedioate + H2O <=> Succinate + LL-2,6-Diaminoheptanedioate (R02734, EC 3.5.1.18). Catalysed by succinyl-diaminopimelate desuccinylase: DK843_20430.
- LL-2,6-Diaminoheptanedioate <=> meso-2,6-Diaminoheptanedioate (R02735, EC 5.1.1.7). Catalysed by diaminopimelate epimerase: DK843_02775.
- meso-2,6-Diaminoheptanedioate <=> L-Lysine. meso-2,6-Diaminoheptanedioate <=> L-Lysine + CO2 (R00451, EC 4.1.1.20). Catalysed by diaminopimelate decarboxylase: DK843_09340.
- D-Fructose <=> D-Fructose 1-phosphate. Protein N(pi)-phospho-L-histidine + D-Fructose <=> Protein histidine + D-Fructose 1-phosphate (R03232, EC 2.7.1.202). Catalysed by fructose PTS system EIIBC or EIIC component: DK843_05090.
- 2-Carboxy-2,5-dihydro-5-oxofuran-2-acetate <=> 2-Oxo-2,3-dihydrofuran-5-acetate. 2-Carboxy-2,5-dihydro-5-oxofuran-2-acetate <=> 2-Oxo-2,3-dihydrofuran-5-acetate + CO2 (R03470, EC 4.1.1.44). Catalysed by 4-carboxymuconolactone decarboxylase: DK843_14350.
- 3-Hydroxy-3-(4-methylpent-3-en-1-yl)glutaryl-CoA <=> 7-Methyl-3-oxo-6-octenoyl-CoA. 3-Hydroxy-3-(4-methylpent-3-en-1-yl)glutaryl-CoA <=> 7-Methyl-3-oxo-6-octenoyl-CoA + Acetate (R08090, EC 4.1.3.4). Catalysed by hydroxymethylglutaryl-CoA lyase: DK843_21535.
- 7-Methyl-3-oxo-6-octenoyl-CoA <=> 5-Methylhex-4-enoyl-CoA + Acetyl-CoA. 7-Methyl-3-oxo-6-octenoyl-CoA + CoA <=> 5-Methylhex-4-enoyl-CoA + Acetyl-CoA (R08091, EC 2.3.1.16). Catalysed by acetyl-CoA acyltransferase: DK843_03495.
- 5-Methyl-3-oxo-4-hexenoyl-CoA <=> 3-Methylcrotonyl-CoA. 5-Methyl-3-oxo-4-hexenoyl-CoA + CoA <=> 3-Methylcrotonyl-CoA + Acetyl-CoA (R08095, EC 2.3.1.16). Catalysed by acetyl-CoA acyltransferase: DK843_03495.
- 4-Hydroxyphenylglyoxylate <=> 4-Hydroxybenzaldehyde. 4-Hydroxyphenylglyoxylate <=> 4-Hydroxybenzaldehyde + CO2 (R02672, EC 4.1.1.7). Catalysed by benzoylformate decarboxylase: DK843_05705.
- O-Phospho-L-serine <=> 3-Phosphonooxypyruvate. O-Phospho-L-serine + 2-Oxoglutarate <=> 3-Phosphonooxypyruvate + L-Glutamate (R04173, EC 2.6.1.52). Catalysed by phosphoserine aminotransferase: DK843_01760.
- 2,3,4,5-Tetrahydrodipicolinate <=> (2S,4S)-4-Hydroxy-2,3,4,5-tetrahydrodipicolinate. 2,3,4,5-Tetrahydrodipicolinate + NAD+ + H2O <=> (2S,4S)-4-Hydroxy-2,3,4,5-tetrahydrodipicolinate + NADH + H+ (R04198, EC 1.17.1.8). Catalysed by 4-hydroxy-tetrahydrodipicolinate reductase: DK843_21720.
- 2,3,4,5-Tetrahydrodipicolinate <=> (2S,4S)-4-Hydroxy-2,3,4,5-tetrahydrodipicolinate. 2,3,4,5-Tetrahydrodipicolinate + NADP+ + H2O <=> (2S,4S)-4-Hydroxy-2,3,4,5-tetrahydrodipicolinate + NADPH + H+ (R04199, EC 1.17.1.8). Catalysed by 4-hydroxy-tetrahydrodipicolinate reductase: DK843_21720.
- Protoanemonin <=> cis-Acetylacrylate. Protoanemonin + H2O <=> cis-Acetylacrylate (R05510, EC 3.1.1.45). Catalysed by carboxymethylenebutenolidase: DK843_06280.
- 2,3,4,5-Tetrahydrodipicolinate <=> N-Succinyl-2-L-amino-6-oxoheptanedioate. Succinyl-CoA + 2,3,4,5-Tetrahydrodipicolinate + H2O <=> CoA + N-Succinyl-2-L-amino-6-oxoheptanedioate (R04365, EC 2.3.1.117). Catalysed by 2,3,4,5-tetrahydropyridine-2,6-dicarboxylate N-succinyltransferase: dapD (DK843_12635).
- N-Succinyl-LL-2,6-diaminoheptanedioate <=> N-Succinyl-2-L-amino-6-oxoheptanedioate. N-Succinyl-LL-2,6-diaminoheptanedioate + 2-Oxoglutarate <=> N-Succinyl-2-L-amino-6-oxoheptanedioate + L-Glutamate (R04475, EC 2.6.1.17). Catalysed by N-succinyldiaminopimelate aminotransferase: DK843_12630.
- cis-4-Carboxymethylenebut-2-en-4-olide <=> 2-Maleylacetate. cis-4-Carboxymethylenebut-2-en-4-olide + H2O <=> 2-Maleylacetate (R03893, EC 3.1.1.45). Catalysed by carboxymethylenebutenolidase: DK843_06280.
- Chloroacetic acid <=> Glycolate. Chloroacetic acid + H2O <=> Glycolate + Hydrochloric acid (R05287, EC 3.8.1.2). Catalysed by 2-haloacid dehalogenase: DK843_10585.
- trans-3-Chloro-2-propene-1-ol <=> trans-3-Chloroallyl aldehyde. trans-3-Chloro-2-propene-1-ol + NAD+ <=> trans-3-Chloroallyl aldehyde + NADH + H+ (R05233, EC 1.1.1.1). Catalysed by S-(hydroxymethyl)glutathione dehydrogenase / alcohol dehydrogenase: DK843_11180; acetaldehyde dehydrogenase / alcohol dehydrogenase: DK843_18685; alcohol dehydrogenase: DK843_03540.
- cis-3-Chloro-2-propene-1-ol <=> cis-3-Chloroallyl aldehyde. cis-3-Chloro-2-propene-1-ol + NAD+ <=> cis-3-Chloroallyl aldehyde + NADH + H+ (R05234, EC 1.1.1.1). Catalysed by S-(hydroxymethyl)glutathione dehydrogenase / alcohol dehydrogenase: DK843_11180; acetaldehyde dehydrogenase / alcohol dehydrogenase: DK843_18685; alcohol dehydrogenase: DK843_03540.
- Benzoylacetyl-CoA <=> Benzoyl-CoA. Benzoylacetyl-CoA + CoA <=> Benzoyl-CoA + Acetyl-CoA (R05506, EC 2.3.1.16). Catalysed by acetyl-CoA acyltransferase: DK843_03495.
- cis-2-Chloro-4-carboxymethylenebut-2-en-1,4-olide <=> 2-Chloromaleylacetate. cis-2-Chloro-4-carboxymethylenebut-2-en-1,4-olide + H2O <=> 2-Chloromaleylacetate (R05511, EC 3.1.1.45). Catalysed by carboxymethylenebutenolidase: DK843_06280.
- trans-4-Carboxymethylenebut-2-en-4-olide <=> 2-Maleylacetate. trans-4-Carboxymethylenebut-2-en-4-olide + H2O <=> 2-Maleylacetate (R06838, EC 3.1.1.45). Catalysed by carboxymethylenebutenolidase: DK843_06280.
- N-Cyclohexylformamide <=> Cyclohexyl isocyanide. N-Cyclohexylformamide <=> Cyclohexyl isocyanide + H2O (R05771, EC 4.2.1.103). Catalysed by cyclohexyl-isocyanide hydratase: DK843_19690.
- 2,5-Dichloro-carboxymethylenebut-2-en-4-olide <=> 2,5-Dichloro-4-oxohex-2-enedioate. 2,5-Dichloro-carboxymethylenebut-2-en-4-olide + H2O <=> 2,5-Dichloro-4-oxohex-2-enedioate (R06835, EC 3.1.1.45). Catalysed by carboxymethylenebutenolidase: DK843_06280.
- 1-Hydroxymethylnaphthalene <=> 1-Naphthaldehyde. 1-Hydroxymethylnaphthalene + NAD+ <=> 1-Naphthaldehyde + NADH + H+ (R06917, EC 1.1.1.1). Catalysed by S-(hydroxymethyl)glutathione dehydrogenase / alcohol dehydrogenase: DK843_11180; acetaldehyde dehydrogenase / alcohol dehydrogenase: DK843_18685; alcohol dehydrogenase: DK843_03540.
- (2-Naphthyl)methanol <=> 2-Naphthaldehyde. (2-Naphthyl)methanol + NAD+ <=> 2-Naphthaldehyde + NADH + H+ (R06927, EC 1.1.1.1). Catalysed by S-(hydroxymethyl)glutathione dehydrogenase / alcohol dehydrogenase: DK843_11180; acetaldehyde dehydrogenase / alcohol dehydrogenase: DK843_18685; alcohol dehydrogenase: DK843_03540.
- 2-Phenylacetamide <=> Phenylacetic acid. 2-Phenylacetamide + H2O <=> Phenylacetic acid + Ammonia (R02540, EC 3.5.1.4). Catalysed by amidase: DK843_07915, DK843_08240.
- alpha-Oxo-benzeneacetic acid <=> Benzaldehyde. alpha-Oxo-benzeneacetic acid <=> Benzaldehyde + CO2 (R01764, EC 4.1.1.7). Catalysed by benzoylformate decarboxylase: DK843_05705.
- Benzamide <=> Benzoate. Benzamide + H2O <=> Benzoate + Ammonia (R05590, EC 3.5.1.4). Catalysed by amidase: DK843_07915, DK843_08240.
- Trinitrotoluene <=> 4-Hydroxylamino-2,6-dinitrotoluene. Trinitrotoluene + 2 NADPH + 2 H+ <=> 4-Hydroxylamino-2,6-dinitrotoluene + 2 NADP+ + H2O (R08014, EC 1.-.-.-). Catalysed by nitroreductase / dihydropteridine reductase: DK843_01280; N-ethylmaleimide reductase: DK843_01285, DK843_07905.
- Trinitrotoluene <=> 4-Hydroxylamino-2,6-dinitrotoluene. Trinitrotoluene + 2 NADH + 2 H+ <=> 4-Hydroxylamino-2,6-dinitrotoluene + 2 NAD+ + H2O (R08017, EC 1.-.-.-). Catalysed by nitroreductase / dihydropteridine reductase: DK843_01280; N-ethylmaleimide reductase: DK843_01285, DK843_07905.
- Trinitrotoluene <=> 2-Hydroxylamino-4,6-dinitrotoluene. Trinitrotoluene + 2 NADH + 2 H+ <=> 2-Hydroxylamino-4,6-dinitrotoluene + 2 NAD+ + H2O (R08042, EC 1.-.-.-). Catalysed by nitroreductase / dihydropteridine reductase: DK843_01280; N-ethylmaleimide reductase: DK843_01285, DK843_07905.
- 5-Fluoromuconolactone <=> 2-Maleylacetate. 5-Fluoromuconolactone + H2O <=> 2-Maleylacetate + Hydrofluoric acid (R08120, EC 3.1.1.45). Catalysed by carboxymethylenebutenolidase: DK843_06280.
- 4-Fluoromuconolactone <=> 2-Maleylacetate. 4-Fluoromuconolactone + H2O <=> 2-Maleylacetate + Hydrofluoric acid (R08121, EC 3.1.1.45). Catalysed by carboxymethylenebutenolidase: DK843_06280.
- 2,3,5-Trichlorodienelactone <=> 2,3,5-Trichloromaleylacetate. 2,3,5-Trichlorodienelactone + H2O <=> 2,3,5-Trichloromaleylacetate (R09136, EC 3.1.1.45). Catalysed by carboxymethylenebutenolidase: DK843_06280.
- 3-Chloro-2-methyldienelactone <=> 3-Chloro-2-methylmaleylacetate. 3-Chloro-2-methyldienelactone + H2O <=> 3-Chloro-2-methylmaleylacetate (R09220, EC 3.1.1.45). Catalysed by carboxymethylenebutenolidase: DK843_06280.
- 2-Chloro-5-methyl-cis-dienelactone <=> 2-Chloro-5-methylmaleylacetate. 2-Chloro-5-methyl-cis-dienelactone + H2O <=> 2-Chloro-5-methylmaleylacetate (R09222, EC 3.1.1.45). Catalysed by carboxymethylenebutenolidase: DK843_06280.
- 3,24-Dioxocholest-4-en-26-oyl-CoA <=> 3-Oxochol-4-en-24-oyl-CoA. 3,24-Dioxocholest-4-en-26-oyl-CoA + CoA <=> 3-Oxochol-4-en-24-oyl-CoA + Propanoyl-CoA (R13467, EC 2.3.1.16). Catalysed by acetyl-CoA acyltransferase: DK843_03495.
- 3,22-Dioxochol-4-en-24-oyl-CoA <=> 3-Oxopregnene-20-carboxyl-CoA. 3,22-Dioxochol-4-en-24-oyl-CoA + CoA <=> 3-Oxopregnene-20-carboxyl-CoA + Acetyl-CoA (R13471, EC 2.3.1.16). Catalysed by acetyl-CoA acyltransferase: DK843_03495.
- 3-[(3aS,4S,5R,7aS)-5-Hydroxy-7a-methyl-1-oxooctahydro-1H-inden-4-yl]-3-oxopropanoyl-CoA <=> (3aS,4S,5R,7aS)-5-Hydroxy-7a-methyl-1-oxooctahydro-1H-indene-4-carboxyl-CoA + Acetyl-CoA. 3-[(3aS,4S,5R,7aS)-5-Hydroxy-7a-methyl-1-oxooctahydro-1H-inden-4-yl]-3-oxopropanoyl-CoA + CoA <=> (3aS,4S,5R,7aS)-5-Hydroxy-7a-methyl-1-oxooctahydro-1H-indene-4-carboxyl-CoA + Acetyl-CoA (R13479, EC 2.3.1.16). Catalysed by acetyl-CoA acyltransferase: DK843_03495.
- 9-Carboxy-6-methyl-3,7-dioxononanoyl-CoA <=> 7-Carboxy-4-methyl-5-oxoheptanoyl-CoA. 9-Carboxy-6-methyl-3,7-dioxononanoyl-CoA + CoA <=> 7-Carboxy-4-methyl-5-oxoheptanoyl-CoA + Acetyl-CoA (R13483, EC 2.3.1.16). Catalysed by acetyl-CoA acyltransferase: DK843_03495.

Other genes on the map:
- fdx (DK843_18435): ISC system 2Fe-2S type ferredoxin [K04755]

This pathway is Microbial metabolism in diverse environments - Chromobacterium phragmitis IIBBL 274-1.
KEGG pathway chrb01120

Modules complete in this genome:
- Ectoine biosynthesis, aspartate => ectoine (M00033)
- Pentose phosphate pathway, non-oxidative phase, fructose-6P => ribose-5P (M00007)
- Entner-Doudoroff pathway, glucose-6P => glyceraldehyde-3P + pyruvate (M00008)
- Assimilatory nitrate reduction, nitrate => ammonia (M00531)
- Phosphate acetyltransferase-acetate kinase pathway, acetyl-CoA => acetate (M00579)
- CAM (Crassulacean acid metabolism), dark (M00168)
- Methylcitrate cycle (M00982)

Related pathways:
- Glycolysis / Gluconeogenesis; Citrate cycle (TCA cycle); Pentose phosphate pathway; Fructose and mannose metabolism; Ascorbate and aldarate metabolism; Purine metabolism; Glycine, serine and threonine metabolism; Lysine biosynthesis; Lysine degradation; Tyrosine metabolism; Phenylalanine metabolism; Chlorocyclohexane and chlorobenzene degradation; Benzoate degradation; Fluorobenzoate degradation; Phosphonate and phosphinate metabolism; Inositol phosphate metabolism; Pyruvate metabolism; Toluene degradation; Chloroalkane and chloroalkene degradation; Naphthalene degradation; Aminobenzoate degradation; Glyoxylate and dicarboxylate metabolism; Nitrotoluene degradation; Styrene degradation; Methane metabolism; Vitamin B6 metabolism; Nicotinate and nicotinamide metabolism; Pinene, camphor and geraniol degradation; Nitrogen metabolism; Sulfur metabolism
